4-oxopentanoate degradation in an organism or community that the file does not name
Subsystem of Rectum.out.p_ctg.gfa.seq.fa.len.linear.fa.bin.1402 (ParkinsonLab/ChickenGIT_modeling), a genome-scale metabolic model of an organism or community that the file does not name. It holds 10 reactions and 1 gene.

reaction | equation | compartment | EC | gene rule | PMID
rxn00873_c0: Butanoate:CoA ligase (AMP-forming) | ATP + CoA + Butyrate => PPi + H+ + AMP + Butyryl-CoA | cytosol | 6.2.1.3 | - | -
rxn06038_c0: (3R)-3-Hydroxyacyl-CoA:NADP+ oxidoreductase | NADP + (R)-3-Hydroxyacyl-CoA <=> H+ + NADPH + 3-Oxoacyl-CoA | cytosol | 1.1.1.36 | Rectum_out_p_ctg_gfa_seq_fa_len_linear_f_392129_392866 | -
rxn11381_c0: 3_Hydroxybutyryl_CoA_reductase | NAD + M_3_Hydroxybutyryl_CoA <=> 2 H+ + NADH + Acetoacetyl-CoA | cytosol | 1.1.1.36 | Rectum_out_p_ctg_gfa_seq_fa_len_linear_f_392129_392866 | -
rxn01453_c0: (R)-3-Hydroxybutanoyl-CoA:NADP+ oxidoreductase | H+ + NADPH + Acetoacetyl-CoA => NADP + (R)-3-Hydroxybutanoyl-CoA | cytosol | 1.1.1.36 | Rectum_out_p_ctg_gfa_seq_fa_len_linear_f_392129_392866 | -
rxn03861_c0: (S)-3-Hydroxybutanoyl-CoA:NADP+ oxidoreductase | 2 H+ + NADPH + Acetoacetyl-CoA => NADP + 3-Hydroxybutanoyl-CoA | cytosol | 1.1.1.36 | Rectum_out_p_ctg_gfa_seq_fa_len_linear_f_392129_392866 | -
rxn12767_c0: (3R)-3-Hydroxyacyl-CoA:NADP+ oxidoreductase | H+ + NADPH + 3-Oxodecanoyl-CoA <=> NADP + (R)-Hydroxydecanoyl-CoA | cytosol | 1.1.1.36 | Rectum_out_p_ctg_gfa_seq_fa_len_linear_f_392129_392866 | -
rxn12768_c0: (R)-Hydroxyacyl-CoA:NADP oxidoreductase | H+ + NADPH + 3-Oxododecanoyl-CoA <=> NADP + (R)-3-Hydroxydodecanoyl-CoA | cytosol | 1.1.1.36 | Rectum_out_p_ctg_gfa_seq_fa_len_linear_f_392129_392866 | -
rxn12769_c0: (3R)-3-Hydroxyacyl-CoA:NADP+ oxidoreductase | H+ + NADPH + 3-Oxotetradecanoyl-CoA <=> NADP + (R)-3-hydroxytetradecanoyl-coa | cytosol | 1.1.1.36 | Rectum_out_p_ctg_gfa_seq_fa_len_linear_f_392129_392866 | -
rxn12770_c0: (3R)-3-Hydroxyacyl-CoA:NADP+ oxidoreductase | H+ + NADPH + 3-Oxohexanoyl-CoA <=> NADP + (R)-Hydroxyhexanoyl-CoA | cytosol | 1.1.1.36 | Rectum_out_p_ctg_gfa_seq_fa_len_linear_f_392129_392866 | -
rxn12771_c0: (3R)-3-Hydroxyacyl-CoA:NADP+ oxidoreductase | H+ + NADPH + 3-Oxooctanoyl-CoA <=> NADP + (R)-Hydroxyoctanoyl-CoA | cytosol | 1.1.1.36 | Rectum_out_p_ctg_gfa_seq_fa_len_linear_f_392129_392866 | -